L-ornithine biosynthesis II in Flavonifractor plautii
Subsystem of YL31 (AGStecher/OMM12-Resource), a genome-scale metabolic model of Flavonifractor plautii. It holds 3 reactions and 2 genes.

- ATP + L-Glutamate ⇌ ADP + L-Glutamyl 5-phosphate in the cytosol. ATP:L-glutamate 5-phosphotransferase (EC 2.7.2.11), encoded by QQR07725_1.
- H+ + NADPH + L-Glutamyl 5-phosphate → Phosphate + NADP + L-Glutamate5-semialdehyde in the cytosol. L-glutamate-5-semialdehyde:NADP+ 5-oxidoreductase (phosphorylating) (EC 1.2.1.41), encoded by QQR07261_1.
- NADPH + L-Glutamyl 1-phosphate → Phosphate + NADP + L-Glutamate1-semialdehyde in the cytosol. (S)-4-Amino-5-oxopentanoate:NADP+ 5-oxidoreductase (EC 1.2.1.41), encoded by QQR07261_1.

Genes: QQR07725_1, QQR07261_1